Steroid metabolism in Escherichia coli KTE125
Subsystem of AGORA2 Escherichia coli KTE125, a genome-scale metabolic model of Escherichia coli KTE125, version 2.01. It holds 3 reactions and 5 genes.

- 25(S)-trihydroxycoprostanoyl-CoA + NAD+ <-> 3a,7a-Dihydroxy-5b-24-oxocholestanoyl-CoA + H+ + NADH in the cytosol. 3alpha,7alpha,24-trihydroxy-5beta-cholestanoyl-CoA oxidoreductase (NAD), encoded by WIO_RS02800 or WIO_RS10740.
- 11-deoxycorticosterone <-> 20-Hydroxy-3-oxopregn-4-en-21-al in the cytosol. 11-Deoxycorticosterone ketol-isomerase, encoded by WP_000724167.1 or WIO_RS08685.
- 20-hydroxycholesterol + H+ + NADPH + O2 -> 17Alpha,20Alpha-Dihydroxycholesterol + H2O + NADP+ in the cytosol. 20Alpha-Hydroxycholesterol, Hydrogen-Donor:Oxygen Oxidoreductase (17-Alpha-Hydroxylating) (EC 1.14.99.9), encoded by WP_000105636.1.

Genes: WIO_RS02800, WIO_RS10740, WP_000724167.1, WIO_RS08685, WP_000105636.1